One subsystem of 679192.3 (emmamglass/ProbioticsAndWomensHealth), a genome-scale metabolic model of Bulleidia extructa W1219: 3 reactions and 1 gene.
The model file names no subsystems; reactions are grouped by the subsystem or pathway that their identifiers have in BiGG, VMH, KEGG or MetaCyc, so a group may be only a fragment of its pathway.
Identifiers like mfol:DXT68_14260 are KEGG genes, often of other species, which seem to stand in for this genome's matching genes.

1. (R)-Prunasin beta-D-glucohydrolase, EC 3.2.1.118
   H2O + (R)-Prunasin <=> Mandelonitrile + ALPHA-D-GLUCOSE  (cytosol)
   Genes: mfol:DXT68_14260

2. amygdalin beta-glucosidase, EC 3.2.1.117
   (R)-Prunasin + ALPHA-D-GLUCOSE <=> (R)-Amygdalin + H2O  (cytosol)
   Genes: mfol:DXT68_14260

3. rxn40387_c
   UDP-glucose + (R)-Prunasin <=> UDP + (R)-Amygdalin  (cytosol)

Subsystem: Cyanoamino acid metabolism